One subsystem of AGORA2 Clostridium botulinum NCTC 2916, a genome-scale metabolic model of Clostridium botulinum NCTC 2916, version 2.01: 11 reactions and 17 genes.

reaction | equation | compartment | EC | gene rule | PMID
acyl-carrier protein synthase | apoprotein + Coenzyme A -> acyl carrier protein + proton + adenosine 3,5-bismonophosphate(4-) | cytosol | 2.7.8.7 | CBN_RS07330 or (WP_003358045.1 or CBN_RS09665) | -
2 dehydropantoate formaldehyde lyase 3 methyl 2 oxobutanoate forming | 2-Dehydropantoate <-> 3-methyl-2-oxobutanoate + formaldehyde | cytosol | - | CBN_RS09355 | -
3-methyl-2-oxobutanoate hydroxymethyltransferase | 3-methyl-2-oxobutanoate + Water + 5,10-Methylenetetrahydrofolate -> 2-Dehydropantoate + 5,6,7,8-Tetrahydrofolate | cytosol | 2.1.2.11 | (CBN_RS01885 or WP_003356105.1) or CBN_RS09355 | -
2 dehydropantoate 2 reductase | 2-Dehydropantoate + proton + Nicotinamide adenine dinucleotide phosphate - reduced <-> Nicotinamide adenine dinucleotide phosphate + (R)-Pantoate | cytosol | 1.1.1.169 | (WP_003357137.1 or CBN_RS05730) or (CBN_RS05730 or WP_003357137.1) | -
pantothenate synthase | beta-alanine + ATP + (R)-Pantoate -> AMP + proton + (R)-Pantothenate + Diphosphate | cytosol | 6.3.2.1 | WP_003356201.1 or CBN_RS01880 | -
Pantothenate Kinase | ATP + (R)-Pantothenate -> D-4-Phosphopantothenate + ADP + proton | cytosol | 2.7.1.33 | CBN_RS17520 | -
Phosphopantothenate-Cysteine Ligase | D-4-Phosphopantothenate + ATP + L-cysteine -> N-((R)-4-Phosphopantothenoyl)-L-cysteine + AMP + proton + Diphosphate | cytosol | 6.3.2.-, 6.3.2.5 | CBN_RS15590 | -
Phosphopantothenoylcysteine Decarboxylase | N-((R)-4-Phosphopantothenoyl)-L-cysteine + proton -> Carbon dioxide + Pantetheine 4-phosphate | cytosol | 4.1.1.36 | CBN_RS15590 and (WP_004440915.1 or CBN_RS15590) | -
Phosphopantetheine Adenylyltransferase (Ec 2.7.7.3) | ATP + proton + Pantetheine 4-phosphate -> Dephospho-CoA + Diphosphate | cytosol | - | CBN_RS15685 or WP_003388467.1 | -
Dephospho Coenzyme A Kinase | ATP + Dephospho-CoA -> ADP + Coenzyme A + proton | cytosol | 2.7.1.24 | CBN_RS10280 or WP_003357797.1 | -
(R)-4-Phosphopantothenate:L-Cysteine Ligase Ec:6.3.2.5 | D-4-Phosphopantothenate + CTP + L-cysteine -> N-((R)-4-Phosphopantothenoyl)-L-cysteine + CMP + proton + Diphosphate | cytosol | 6.3.2.5 | CBN_RS15590 | -

Genes: CBN_RS09355, CBN_RS07330, WP_003358045.1, CBN_RS09665, CBN_RS10280, WP_003357797.1, WP_003357137.1, CBN_RS05730, CBN_RS01885, WP_003356105.1, WP_003356201.1, CBN_RS01880, CBN_RS17520, CBN_RS15590, WP_004440915.1, CBN_RS15685, WP_003388467.1

Subsystem: CoA synthesis